A KEGG organism pathway
Organism: Burkholderia pseudomallei 1106a (Prokaryotes > Bacteria > Betaproteobacteria > Burkholderia)
The steps and any description are KEGG's general ones. This genome's genes are matched to them by orthology.
Only part of this genome's gene assignments is listed here.

[Reactions]
- Palmitoyl-CoA => trans-Hexadec-2-enoyl-CoA. Palmitoyl-CoA + FAD <=> trans-Hexadec-2-enoyl-CoA + FADH2 (R01279, EC 1.3.8.7). Catalysed by acyl-CoA dehydrogenase: BURPS1106A_0655, BURPS1106A_A2516.
- Tetradecanoyl-CoA => trans-Tetradec-2-enoyl-CoA. Tetradecanoyl-CoA + FAD <=> trans-Tetradec-2-enoyl-CoA + FADH2 (R03990, EC 1.3.8.7). Catalysed by acyl-CoA dehydrogenase: BURPS1106A_0655, BURPS1106A_A2516.
- Lauroyl-CoA => 2-trans-Dodecenoyl-CoA. Lauroyl-CoA + FAD <=> 2-trans-Dodecenoyl-CoA + FADH2 (R03857, EC 1.3.8.7). Catalysed by acyl-CoA dehydrogenase: BURPS1106A_0655, BURPS1106A_A2516.
- Decanoyl-CoA => trans-Dec-2-enoyl-CoA. Decanoyl-CoA + FAD <=> trans-Dec-2-enoyl-CoA + FADH2 (R04754, EC 1.3.8.7). Catalysed by acyl-CoA dehydrogenase: BURPS1106A_0655, BURPS1106A_A2516.
- Octanoyl-CoA => trans-Oct-2-enoyl-CoA. Octanoyl-CoA + FAD <=> trans-Oct-2-enoyl-CoA + FADH2 (R03777, EC 1.3.8.7). Catalysed by acyl-CoA dehydrogenase: BURPS1106A_0655, BURPS1106A_A2516.
- Hexanoyl-CoA => trans-Hex-2-enoyl-CoA. Hexanoyl-CoA + FAD <=> trans-Hex-2-enoyl-CoA + FADH2 (R04751, EC 1.3.8.7). Catalysed by acyl-CoA dehydrogenase: BURPS1106A_0655, BURPS1106A_A2516.
- 3-Oxohexanoyl-CoA <=> Butanoyl-CoA + Acetyl-CoA. Acetyl-CoA + Butanoyl-CoA <=> CoA + 3-Oxohexanoyl-CoA (R01177, EC 2.3.1.9). Catalysed by acetyl-CoA C-acetyltransferase: BURPS1106A_0072, BURPS1106A_0417, bktB (BURPS1106A_2197), phbA (BURPS1106A_2202), BURPS1106A_2331.
- Butanoyl-CoA => Crotonoyl-CoA. Butanoyl-CoA + FAD <=> FADH2 + Crotonoyl-CoA (R01175, EC 1.3.8.7). Catalysed by acyl-CoA dehydrogenase: BURPS1106A_0655, BURPS1106A_A2516.
- Acetoacetyl-CoA <=> Acetyl-CoA. 2 Acetyl-CoA <=> CoA + Acetoacetyl-CoA (R00238, EC 2.3.1.9). Catalysed by acetyl-CoA C-acetyltransferase: BURPS1106A_0072, BURPS1106A_0417, bktB, phbA, BURPS1106A_2331.
- Hexadecanoic acid <=> Palmitoyl-CoA. ATP + Hexadecanoic acid + CoA <=> AMP + Palmitoyl-CoA + Diphosphate (R01280, EC 6.2.1.3). Catalysed by long-chain-fatty-acid---CoA ligase: BURPS1106A_0916, fadD (BURPS1106A_1803), BURPS1106A_3563, BURPS1106A_A2780.
- Primary alcohol <=> Aldehyde. Primary alcohol + NAD+ <=> Aldehyde + NADH + H+ (R00623, EC 1.1.1.1). Catalysed by alcohol dehydrogenase, propanol-preferring: BURPS1106A_A2642.
- Aldehyde <=> Fatty acid. Aldehyde + NAD+ + H2O <=> Fatty acid + NADH + H+ (R00631, EC 1.2.1.3). Catalysed by aldehyde dehydrogenase (NAD+): BURPS1106A_1083.
- Fatty acid => omega-Hydroxy fatty acid. Fatty acid + Oxygen + 2 Reduced rubredoxin + 2 H+ <=> omega-Hydroxy fatty acid + 2 Oxidized rubredoxin + H2O (R01347, EC 1.14.15.3). Catalysed by alkane 1-monooxygenase: alkB (BURPS1106A_2735).
- Reduced rubredoxin + Alkane => Primary alcohol + Oxidized rubredoxin. Alkane + 2 Reduced rubredoxin + Oxygen + 2 H+ <=> 2 Oxidized rubredoxin + Primary alcohol + H2O (R02281, EC 1.14.15.3). Catalysed by alkane 1-monooxygenase: alkB.

This pathway is Fatty acid degradation - Burkholderia pseudomallei 1106a.
KEGG pathway bpl00071
Class: Metabolism > Lipid metabolism

[Modules complete in this genome]
- beta-Oxidation, acyl-CoA synthesis (M00086)
- beta-Oxidation (M00087)
